Pathway: Metabolic pathways - Neomicrococcus aestuarii (part 4 of 6)
KEGG pathway nae01100
Organism: Neomicrococcus aestuarii (Prokaryotes > Bacteria > Actinomycetota > Neomicrococcus)
Derived from the reference map by orthology, which does not show that the pathway is active here.

Further reactions:
3-Oxooctanoyl-[acp] <=> (3R)-3-Hydroxyoctanoyl-[acyl-carrier protein]. (3R)-3-Hydroxyoctanoyl-[acyl-carrier protein] + NADP+ <=> 3-Oxooctanoyl-[acp] + NADPH + H+ (R04536, EC 1.1.1.100). Catalysed by 3-oxoacyl-[acyl-carrier protein] reductase: BHE16_02935, BHE16_03040.
Octanoyl-[acp] + Malonyl-[acyl-carrier protein] <=> 3-Oxodecanoyl-[acp]. Octanoyl-[acp] + Malonyl-[acyl-carrier protein] <=> 3-Oxodecanoyl-[acp] + CO2 + Acyl-carrier protein (R04960, EC 2.3.1.179). Catalysed by 3-oxoacyl-[acyl-carrier-protein] synthase II: BHE16_01845.
3-Oxodecanoyl-[acp] <=> (3R)-3-Hydroxydecanoyl-[acyl-carrier protein]. (3R)-3-Hydroxydecanoyl-[acyl-carrier protein] + NADP+ <=> 3-Oxodecanoyl-[acp] + NADPH (R04534, EC 1.1.1.100). Catalysed by 3-oxoacyl-[acyl-carrier protein] reductase: BHE16_02935, BHE16_03040.
Decanoyl-[acp] + Malonyl-[acyl-carrier protein] <=> 3-Oxododecanoyl-[acp]. Decanoyl-[acp] + Malonyl-[acyl-carrier protein] <=> 3-Oxododecanoyl-[acp] + CO2 + Acyl-carrier protein (R04963, EC 2.3.1.179). Catalysed by 3-oxoacyl-[acyl-carrier-protein] synthase II: BHE16_01845.
3-Oxododecanoyl-[acp] <=> (3R)-3-Hydroxydodecanoyl-[acyl-carrier protein]. (3R)-3-Hydroxydodecanoyl-[acyl-carrier protein] + NADP+ <=> 3-Oxododecanoyl-[acp] + NADPH + H+ (R04964, EC 1.1.1.100). Catalysed by 3-oxoacyl-[acyl-carrier protein] reductase: BHE16_02935, BHE16_03040.
Dodecanoyl-[acyl-carrier protein] + Malonyl-[acyl-carrier protein] <=> 3-Oxotetradecanoyl-[acp]. Dodecanoyl-[acyl-carrier protein] + Malonyl-[acyl-carrier protein] <=> 3-Oxotetradecanoyl-[acp] + CO2 + Acyl-carrier protein (R04726, EC 2.3.1.179). Catalysed by 3-oxoacyl-[acyl-carrier-protein] synthase II: BHE16_01845.
3-Oxotetradecanoyl-[acp] <=> (3R)-3-Hydroxytetradecanoyl-[acyl-carrier protein]. (3R)-3-Hydroxytetradecanoyl-[acyl-carrier protein] + NADP+ <=> 3-Oxotetradecanoyl-[acp] + NADPH + H+ (R04566, EC 1.1.1.100). Catalysed by 3-oxoacyl-[acyl-carrier protein] reductase: BHE16_02935, BHE16_03040.
Tetradecanoyl-[acp] + Malonyl-[acyl-carrier protein] <=> 3-Oxohexadecanoyl-[acp]. Tetradecanoyl-[acp] + Malonyl-[acyl-carrier protein] <=> 3-Oxohexadecanoyl-[acp] + CO2 + Acyl-carrier protein (R04968, EC 2.3.1.179). Catalysed by 3-oxoacyl-[acyl-carrier-protein] synthase II: BHE16_01845.
3-Oxohexadecanoyl-[acp] <=> (3R)-3-Hydroxypalmitoyl-[acyl-carrier protein]. (3R)-3-Hydroxypalmitoyl-[acyl-carrier protein] + NADP+ <=> 3-Oxohexadecanoyl-[acp] + NADPH + H+ (R04543, EC 1.1.1.100). Catalysed by 3-oxoacyl-[acyl-carrier protein] reductase: BHE16_02935, BHE16_03040.
Palmitoyl-CoA <=> trans-Hexadec-2-enoyl-CoA. Palmitoyl-CoA + FAD <=> trans-Hexadec-2-enoyl-CoA + FADH2 (R01279, EC 1.3.3.6). Catalysed by acyl-CoA oxidase: BHE16_02950.
Tetradecanoyl-CoA <=> trans-Tetradec-2-enoyl-CoA. Tetradecanoyl-CoA + FAD <=> trans-Tetradec-2-enoyl-CoA + FADH2 (R03990, EC 1.3.3.6). Catalysed by acyl-CoA oxidase: BHE16_02950.
Lauroyl-CoA <=> 2-trans-Dodecenoyl-CoA. Lauroyl-CoA + FAD <=> 2-trans-Dodecenoyl-CoA + FADH2 (R03857, EC 1.3.3.6). Catalysed by acyl-CoA oxidase: BHE16_02950.
Decanoyl-CoA <=> trans-Dec-2-enoyl-CoA. Decanoyl-CoA + FAD <=> trans-Dec-2-enoyl-CoA + FADH2 (R04754, EC 1.3.3.6). Catalysed by acyl-CoA oxidase: BHE16_02950.
Octanoyl-CoA <=> trans-Oct-2-enoyl-CoA. Octanoyl-CoA + FAD <=> trans-Oct-2-enoyl-CoA + FADH2 (R03777, EC 1.3.3.6). Catalysed by acyl-CoA oxidase: BHE16_02950.
Hexanoyl-CoA <=> trans-Hex-2-enoyl-CoA. Hexanoyl-CoA + FAD <=> trans-Hex-2-enoyl-CoA + FADH2 (R04751, EC 1.3.3.6). Catalysed by acyl-CoA oxidase: BHE16_02950.
3-Oxohexanoyl-CoA <=> Butanoyl-CoA + Acetyl-CoA. Acetyl-CoA + Butanoyl-CoA <=> CoA + 3-Oxohexanoyl-CoA (R01177, EC 2.3.1.9). Catalysed by acetyl-CoA C-acetyltransferase: BHE16_02940, BHE16_09785, BHE16_11400.
Butanoyl-CoA <=> Crotonoyl-CoA. Butanoyl-CoA + FAD <=> FADH2 + Crotonoyl-CoA (R01175, EC 1.3.3.6). Catalysed by acyl-CoA oxidase: BHE16_02950.
Crotonoyl-CoA <=> (S)-3-Hydroxybutanoyl-CoA. (S)-3-Hydroxybutanoyl-CoA <=> Crotonoyl-CoA + H2O (R03026, EC 4.2.1.150). Catalysed by short-chain-enoyl-CoA hydratase: BHE16_08005.
Acetoacetyl-CoA <=> Acetyl-CoA. 2 Acetyl-CoA <=> CoA + Acetoacetyl-CoA (R00238, EC 2.3.1.9). Catalysed by acetyl-CoA C-acetyltransferase: BHE16_02940, BHE16_09785, BHE16_11400.
3-Oxopropanoate <=> 3-Hydroxypropanoate. 3-Hydroxypropanoate + NADP+ <=> 3-Oxopropanoate + NADPH + H+ (R09289, EC 1.1.1.-). Catalysed by 3-hydroxypropanoate dehydrogenase: BHE16_09115.
Propanoyl-CoA <=> (S)-Methylmalonyl-CoA. ATP + Propanoyl-CoA + HCO3- <=> ADP + Orthophosphate + (S)-Methylmalonyl-CoA (R01859, EC 6.4.1.3). Catalysed by acetyl-CoA/propionyl-CoA/long-chain acyl-CoA carboxylase, biotin carboxylase, biotin carboxyl carrier protein: BHE16_04775, BHE16_08630; propionyl-CoA/long-chain acyl-CoA carboxylase carboxyl transferase subunit: BHE16_04735.
2-Hydroxymuconate semialdehyde <=> 2-Hydroxy-2,4-pentadienoate. 2-Hydroxy-2,4-pentadienoate + Formate <=> 2-Hydroxymuconate semialdehyde + H2O (R02604, EC 3.7.1.9). Catalysed by 2-hydroxymuconate-semialdehyde hydrolase: BHE16_09080.
2-Hydroxy-5-methyl-cis,cis-muconic semialdehyde <=> 2-Hydroxy-cis-hex-2,4-dienoate. 2-Hydroxy-5-methyl-cis,cis-muconic semialdehyde + H2O <=> Formate + 2-Hydroxy-cis-hex-2,4-dienoate (R05865, EC 3.7.1.9). Catalysed by 2-hydroxymuconate-semialdehyde hydrolase: BHE16_09080.
OPC8-CoA <=> trans-2-Enoyl-OPC8-CoA. OPC8-CoA + FAD <=> trans-2-Enoyl-OPC8-CoA + FADH2 (R07888, EC 1.3.3.6). Catalysed by acyl-CoA oxidase: BHE16_02950.
OPC6-CoA <=> trans-2-Enoyl-OPC6-CoA. OPC6-CoA + FAD <=> trans-2-Enoyl-OPC6-CoA + FADH2 (R07892, EC 1.3.3.6). Catalysed by acyl-CoA oxidase: BHE16_02950.
OPC4-CoA <=> trans-2-Enoyl-OPC4-CoA. OPC4-CoA + FAD <=> trans-2-Enoyl-OPC4-CoA + FADH2 (R07896, EC 1.3.3.6). Catalysed by acyl-CoA oxidase: BHE16_02950.
Pyruvate <=> Oxaloacetate. ATP + Pyruvate + HCO3- <=> ADP + Orthophosphate + Oxaloacetate (R00344, EC 6.4.1.1). Catalysed by pyruvate carboxylase: BHE16_03400.
2-Oxoglutarate <=> L-Glutamate. L-Glutamate + NADP+ + H2O <=> 2-Oxoglutarate + Ammonia + NADPH + H+ (R00248, EC 1.4.1.13, 1.4.1.4). Catalysed by glutamate dehydrogenase (NADP+): BHE16_10815; glutamate synthase (NADPH) large chain: BHE16_00925; glutamate synthase (NADPH) small chain: gltD (BHE16_00930).
D-Erythrose 4-phosphate + Glycerone phosphate <=> Sedoheptulose 1,7-bisphosphate. Sedoheptulose 1,7-bisphosphate <=> Glycerone phosphate + D-Erythrose 4-phosphate (R01829, EC 4.1.2.13). Catalysed by fructose-bisphosphate aldolase, class II: BHE16_07065.
5'-Methylthioadenosine <=> S-Methyl-5-thio-D-ribose 1-phosphate. 5'-Methylthioadenosine + Orthophosphate <=> Adenine + S-Methyl-5-thio-D-ribose 1-phosphate (R01402, EC 2.4.2.28). Catalysed by purine-nucleoside/S-methyl-5'-thioadenosine phosphorylase / adenosine deaminase: BHE16_00420.
Geranylgeranyl diphosphate <=> Prephytoene diphosphate. 2 Geranylgeranyl diphosphate <=> Diphosphate + Prephytoene diphosphate (R02065, EC 2.5.1.32). Catalysed by 15-cis-phytoene synthase: BHE16_05735.
Prephytoene diphosphate <=> 15-cis-Phytoene. Prephytoene diphosphate <=> Diphosphate + 15-cis-Phytoene (R04218, EC 2.5.1.32). Catalysed by 15-cis-phytoene synthase: BHE16_05735.
Dolichyl phosphate D-mannose + [Protein]-L-serine <=> (Man)1 (Ser/Thr)1. Dolichyl phosphate D-mannose + [Protein]-L-serine <=> Dolichyl phosphate + G13027 (R07620, EC 2.4.1.109). Catalysed by dolichyl-phosphate-mannose-protein mannosyltransferase: BHE16_05075.
5-Aminopentanoate <=> 5-Oxopentanoate. 5-Aminopentanoate + 2-Oxoglutarate <=> 5-Oxopentanoate + L-Glutamate (R02274, EC 2.6.1.48). Catalysed by 4-aminobutyrate aminotransferase / (S)-3-amino-2-methylpropionate transaminase / 5-aminovalerate transaminase: BHE16_11060.
5-Oxopentanoate <=> Glutarate. 5-Oxopentanoate + NAD+ + H2O <=> Glutarate + NADH + H+ (R02401, EC 1.2.1.20). Catalysed by succinate-semialdehyde dehydrogenase / glutarate-semialdehyde dehydrogenase: BHE16_05060, BHE16_10125.
Glutaryl-CoA <=> Crotonoyl-CoA. Glutaryl-CoA + Electron-transferring flavoprotein <=> Crotonoyl-CoA + Reduced electron-transferring flavoprotein + CO2 (R02488, EC 1.3.8.6). Catalysed by glutaryl-CoA dehydrogenase: BHE16_07180, BHE16_08450, BHE16_10040, BHE16_10140.
L-2-Aminoadipate <=> 2-Oxoadipate. L-2-Aminoadipate + 2-Oxoglutarate <=> 2-Oxoadipate + L-Glutamate (R01939, EC 2.6.1.39). Catalysed by 2-aminoadipate transaminase: BHE16_09050.
2-Phosphoglycolate <=> Glycolate. 2-Phosphoglycolate + H2O <=> Glycolate + Orthophosphate (R01334, EC 3.1.3.18). Catalysed by phosphoglycolate phosphatase: BHE16_03195.
Glycolate + Oxygen <=> Glyoxylate + Hydrogen peroxide (R00475, EC 1.1.3.15). Catalysed by glycolate dehydrogenase FAD-linked subunit: BHE16_06035.
Glyoxylate + L-Glutamate <=> 2-Oxoglutarate + Glycine. Glycine + 2-Oxoglutarate <=> Glyoxylate + L-Glutamate (R00372, EC 2.6.1.-). Catalysed by 2-aminoadipate transaminase: BHE16_09050.
Glyoxylate <=> Glycine. L-Alanine + Glyoxylate <=> Pyruvate + Glycine (R00369, EC 2.6.1.-). Catalysed by 2-aminoadipate transaminase: BHE16_09050.
Malonyl-[acp] methyl ester <=> 3-Ketoglutaryl-[acp] methyl ester. Malonyl-[acp] methyl ester + Malonyl-[acyl-carrier protein] <=> 3-Ketoglutaryl-[acp] methyl ester + CO2 + Acyl-carrier protein (R10115, EC 2.3.1.179). Catalysed by 3-oxoacyl-[acyl-carrier-protein] synthase II: BHE16_01845.
3-Ketoglutaryl-[acp] methyl ester <=> 3-Hydroxyglutaryl-[acp] methyl ester. 3-Ketoglutaryl-[acp] methyl ester + NADPH + H+ <=> 3-Hydroxyglutaryl-[acp] methyl ester + NADP+ (R10116, EC 1.1.1.100). Catalysed by 3-oxoacyl-[acyl-carrier protein] reductase: BHE16_02935, BHE16_03040.
Glutaryl-[acp] methyl ester <=> 3-Ketopimeloyl-[acp] methyl ester. Glutaryl-[acp] methyl ester + Malonyl-[acyl-carrier protein] <=> 3-Ketopimeloyl-[acp] methyl ester + CO2 + Acyl-carrier protein (R10119, EC 2.3.1.179). Catalysed by 3-oxoacyl-[acyl-carrier-protein] synthase II: BHE16_01845.
3-Ketopimeloyl-[acp] methyl ester <=> 3-Hydroxypimeloyl-[acp] methyl ester. 3-Ketopimeloyl-[acp] methyl ester + NADPH + H+ <=> 3-Hydroxypimeloyl-[acp] methyl ester + NADP+ (R10120, EC 1.1.1.100). Catalysed by 3-oxoacyl-[acyl-carrier protein] reductase: BHE16_02935, BHE16_03040.
2-Methoxy-6-all-trans-polyprenyl-1,4-benzoquinol <=> 5-Methoxy-2-methyl-3-(all-trans-polyprenyl)benzene-1,4-diol. S-Adenosyl-L-methionine + 2-Methoxy-6-all-trans-polyprenyl-1,4-benzoquinol <=> S-Adenosyl-L-homocysteine + 5-Methoxy-2-methyl-3-(all-trans-polyprenyl)benzene-1,4-diol (R09737, EC 2.1.1.201). Catalysed by demethylmenaquinone methyltransferase / 2-methoxy-6-polyprenyl-1,4-benzoquinol methylase: BHE16_11015.
UDP-glucose <=> UDP-glucuronate. UDP-glucose + H2O + 2 NAD+ <=> UDP-glucuronate + 2 NADH + 2 H+ (R00286, EC 1.1.1.22). Catalysed by UDPglucose 6-dehydrogenase: BHE16_11640.
(3S)-3-Hydroxyadipyl-CoA <=> 3-Oxoadipyl-CoA. (3S)-3-Hydroxyadipyl-CoA + NAD+ <=> 3-Oxoadipyl-CoA + NADH + H+ (R06941, EC 1.1.1.157). Catalysed by 3-hydroxybutyryl-CoA dehydrogenase: BHE16_05930.
Oxaloacetate <=> L-Aspartate. L-Aspartate + 2-Oxoglutarate <=> Oxaloacetate + L-Glutamate (R00355, EC 2.6.1.1). Catalysed by aspartate aminotransferase: BHE16_11355.
Pyruvate <=> L-Alanine. L-Alanine + 2-Oxoglutarate <=> Pyruvate + L-Glutamate (R00258, EC 2.6.1.2). Catalysed by alanine-synthesizing transaminase: BHE16_11795.
(6Z,9Z,12Z,15Z,18Z,21Z)-Tetracosahexaenoyl-CoA => (2E,6Z,9Z,12Z,15Z,18Z,21Z)-Tetracosaheptaenoyl-CoA. (6Z,9Z,12Z,15Z,18Z,21Z)-Tetracosahexaenoyl-CoA + Oxygen <=> (2E,6Z,9Z,12Z,15Z,18Z,21Z)-Tetracosaheptaenoyl-CoA + Hydrogen peroxide (R07934, EC 1.3.3.6). Catalysed by acyl-CoA oxidase: BHE16_02950.
(6Z,9Z,12Z,15Z,18Z)-Tetracosapentaenoyl-CoA => (2E,6Z,9Z,12Z,15Z,18Z)-Tetracosahexaenoyl-CoA. (6Z,9Z,12Z,15Z,18Z)-Tetracosapentaenoyl-CoA + Oxygen <=> (2E,6Z,9Z,12Z,15Z,18Z)-Tetracosahexaenoyl-CoA + Hydrogen peroxide (R07950, EC 1.3.3.6). Catalysed by acyl-CoA oxidase: BHE16_02950.
Anthraniloyl-CoA <=> 2-Methylquinolin-4-ol. Anthraniloyl-CoA + 2 Malonyl-CoA <=> 2-Methylquinolin-4-ol + 3 CO2 + 3 CoA (R12049, EC 2.3.1.-). Catalysed by acyl carrier protein: BHE16_01850.
Indoleglycerol phosphate <=> Indole. Indoleglycerol phosphate <=> Indole + D-Glyceraldehyde 3-phosphate (R02340, EC 4.2.1.20). Catalysed by tryptophan synthase alpha chain: BHE16_00910; tryptophan synthase beta chain: BHE16_00905.
Acetate <=> Acetyl-CoA. ATP + Acetate + CoA <=> AMP + Diphosphate + Acetyl-CoA (R00235, EC 6.2.1.1). Catalysed by acetyl-CoA synthetase: BHE16_05945, BHE16_06925, BHE16_10685.
5,10-Methylenetetrahydrofolate <=> 5-Methyltetrahydrofolate. 5-Methyltetrahydrofolate + NAD+ <=> 5,10-Methylenetetrahydrofolate + NADH + H+ (R07168, EC 1.5.1.54). Catalysed by methylenetetrahydrofolate reductase (NADH): BHE16_10085.
2-Oxo-3-hydroxy-4-phosphobutanoate <=> O-Phospho-4-hydroxy-L-threonine. O-Phospho-4-hydroxy-L-threonine + 2-Oxoglutarate <=> 2-Oxo-3-hydroxy-4-phosphobutanoate + L-Glutamate (R05085, EC 2.6.1.52). Catalysed by phosphoserine aminotransferase: BHE16_05830.
2-trans,6-trans-Farnesal <=> Farnesoic acid. 2-trans,6-trans-Farnesal + NAD+ + H2O <=> Farnesoic acid + NADH + H+ (R08146, EC 1.2.1.3). Catalysed by aldehyde dehydrogenase (NAD+): BHE16_07920.
3-Ureidopropionate <=> beta-Alanine. 3-Ureidopropionate + H2O <=> beta-Alanine + CO2 + Ammonia (R00905, EC 3.5.1.6). Catalysed by beta-ureidopropionase / N-carbamoyl-L-amino-acid hydrolase: BHE16_04635, BHE16_06820.
(R)-3-Ureidoisobutyrate <=> (R)-3-Amino-2-methylpropanoate. (R)-3-Ureidoisobutyrate + H2O <=> (R)-3-Amino-2-methylpropanoate + CO2 + Ammonia (R04666, EC 3.5.1.6). Catalysed by beta-ureidopropionase / N-carbamoyl-L-amino-acid hydrolase: BHE16_04635, BHE16_06820.
Isocitrate <=> Glyoxylate. Isocitrate <=> Succinate + Glyoxylate (R00479, EC 4.1.3.1). Catalysed by isocitrate/methylisocitrate lyase: BHE16_06570.
Maleamate <=> Maleic acid. Maleic acid + Ammonia <=> Maleamate + H2O (R03540, EC 3.5.1.107). Catalysed by maleamate amidohydrolase: BHE16_06020.
L-Threonine <=> 2-Oxobutanoate. L-Threonine <=> 2-Oxobutanoate + Ammonia (R00996, EC 4.3.1.19). Catalysed by threonine dehydratase: BHE16_05225.
L-Serine <=> O-Acetyl-L-serine. L-Serine + Acetyl-CoA <=> O-Acetyl-L-serine + CoA (R00586, EC 2.3.1.30). Catalysed by serine O-acetyltransferase: BHE16_01890, BHE16_08465.
Ammonia <=> L-Glutamine. ATP + L-Glutamate + Ammonia <=> ADP + Orthophosphate + L-Glutamine (R00253, EC 6.3.1.2). Catalysed by glutamine synthetase: BHE16_00490, BHE16_00505.
Very-long-chain acyl-CoA <=> Very-long-chain alpha-carboxyacyl-CoA. ATP + Very-long-chain acyl-CoA + HCO3- <=> ADP + Orthophosphate + Very-long-chain alpha-carboxyacyl-CoA (R13256, EC 6.4.1.-). Catalysed by acetyl-CoA/propionyl-CoA/long-chain acyl-CoA carboxylase, biotin carboxylase, biotin carboxyl carrier protein: BHE16_04775, BHE16_08630; propionyl-CoA/long-chain acyl-CoA carboxylase carboxyl transferase subunit: BHE16_04735.
N-Acetylornithine <=> L-Ornithine. N-Acetylornithine + L-Glutamate <=> L-Ornithine + N-Acetyl-L-glutamate (R02282, EC 2.3.1.35). Catalysed by glutamate N-acetyltransferase / amino-acid N-acetyltransferase: BHE16_03795.
Propanoyl-CoA <=> Propenoyl-CoA. Propanoyl-CoA + Oxygen <=> Propenoyl-CoA + Hydrogen peroxide (R12356, EC 1.3.3.6). Catalysed by acyl-CoA oxidase: BHE16_02950.
3-Oxopropanoate <=> Acetyl-CoA. 3-Oxopropanoate + CoA + NAD+ <=> Acetyl-CoA + CO2 + NADH + H+ (R00705, EC 1.2.1.18, 1.2.1.27). Catalysed by malonate-semialdehyde dehydrogenase (acetylating) / methylmalonate-semialdehyde dehydrogenase: BHE16_10310.
3-Oxopropanoate <=> Acetyl-CoA. 3-Oxopropanoate + CoA + NADP+ <=> Acetyl-CoA + CO2 + NADPH + H+ (R00706, EC 1.2.1.18). Catalysed by malonate-semialdehyde dehydrogenase (acetylating) / methylmalonate-semialdehyde dehydrogenase: BHE16_10310.
Acetoacetate <=> (R)-3-Hydroxybutanoate. (R)-3-Hydroxybutanoate + NAD+ <=> Acetoacetate + NADH + H+ (R01361, EC 1.1.1.30). Catalysed by 3-hydroxybutyrate dehydrogenase: BHE16_00955.
GTP <=> (8S)-3',8-Cyclo-7,8-dihydroguanosine 5'-triphosphate. GTP + S-Adenosyl-L-methionine + Reduced acceptor <=> (8S)-3',8-Cyclo-7,8-dihydroguanosine 5'-triphosphate + 5'-Deoxyadenosine + L-Methionine + Acceptor (R09394, EC 4.1.99.22). Catalysed by GTP 3',8-cyclase: BHE16_04065.
Precursor Z <=> Molybdopterin. Precursor Z + 2 Thiocarboxy-[sulfur-carrier protein] <=> Molybdopterin + 2 Sulfur-carrier protein (R09395, EC 2.8.1.12). Catalysed by molybdopterin synthase catalytic subunit: BHE16_04030.
Adenylated molybdopterin <=> Molybdoenzyme molybdenum cofactor. Adenylated molybdopterin + Molybdate <=> Molybdoenzyme molybdenum cofactor + AMP + H2O (R09735, EC 2.10.1.1). Catalysed by molybdopterin molybdotransferase: BHE16_04045, BHE16_05800.
(Z)-3-Ureidoacrylate peracid <=> (Z)-3-Peroxyaminoacrylate. (Z)-3-Ureidoacrylate peracid + H2O <=> (Z)-3-Peroxyaminoacrylate + Carbamate (R09947, EC 3.5.1.110). Catalysed by ureidoacrylate peracid hydrolase: BHE16_01130.
3-Aminopropanal <=> beta-Alanine. 3-Aminopropanal + NAD+ + H2O <=> beta-Alanine + NADH + H+ (R00904, EC 1.2.1.3). Catalysed by aldehyde dehydrogenase (NAD+): BHE16_07920.
L-Glutamate + L-Cysteine <=> gamma-L-Glutamyl-L-cysteine. ATP + L-Glutamate + L-Cysteine <=> ADP + Orthophosphate + gamma-L-Glutamyl-L-cysteine (R00894, EC 6.3.2.2). Catalysed by glutamate---cysteine ligase / carboxylate-amine ligase: BHE16_11675.
Decaprenol phosphate + UDP-N-acetyl-D-glucosamine <=> GlcNAc-pyrophosphoryldecaprenol. UDP-N-acetyl-D-glucosamine + Decaprenol phosphate <=> UMP + GlcNAc-pyrophosphoryldecaprenol (R12075, EC 2.7.8.35). Catalysed by UDP-GlcNAc:undecaprenyl-phosphate/decaprenyl-phosphate GlcNAc-1-phosphate transferase: BHE16_01190.
1D-myo-Inositol 3-phosphate <=> myo-Inositol. 1D-myo-Inositol 3-phosphate + H2O <=> myo-Inositol + Orthophosphate (R01187, EC 3.1.3.25). Catalysed by myo-inositol-1(or 4)-monophosphatase: BHE16_04700, BHE16_05650.
N4-Acetylaminobutanal <=> 4-Acetamidobutanoate. N4-Acetylaminobutanal + NAD+ + H2O <=> 4-Acetamidobutanoate + NADH + H+ (R05050, EC 1.2.1.3). Catalysed by aldehyde dehydrogenase (NAD+): BHE16_07920.
2-Oxo-2,3-dihydrofuran-5-acetate <=> 3-Oxoadipate. 2-Oxo-2,3-dihydrofuran-5-acetate + H2O <=> 3-Oxoadipate (R02991, EC 3.1.1.24). Catalysed by 3-oxoadipate enol-lactonase: BHE16_11850; 3-oxoadipate enol-lactonase / 4-carboxymuconolactone decarboxylase: BHE16_09925.
1-Acyl-sn-glycerol 3-phosphate <=> Phosphatidate. Phosphatidate + CoA <=> 1-Acyl-sn-glycerol 3-phosphate + Acyl-CoA (R02241, EC 2.3.1.51). Catalysed by 1-acyl-sn-glycerol-3-phosphate acyltransferase: BHE16_03190, BHE16_03370.
2,5-Dioxopentanoate <=> 2-Oxoglutarate. 2,5-Dioxopentanoate + NADP+ + H2O <=> 2-Oxoglutarate + NADPH + H+ (R00264, EC 1.2.1.3). Catalysed by aldehyde dehydrogenase (NAD+): BHE16_07920.
(S)-1-Pyrroline-5-carboxylate <=> L-Proline. L-Proline + NAD+ <=> (S)-1-Pyrroline-5-carboxylate + NADH + H+ (R01248, EC 1.5.1.2). Catalysed by pyrroline-5-carboxylate reductase: BHE16_10790.
Phenylpyruvate <=> L-Phenylalanine. L-Phenylalanine + 2-Oxoglutarate <=> Phenylpyruvate + L-Glutamate (R00694, EC 2.6.1.1, 2.6.1.9). Catalysed by aspartate aminotransferase: BHE16_11355; histidinol-phosphate aminotransferase: BHE16_03925, BHE16_09020.
Phosphatidate <=> CDP-diacylglycerol. CTP + Phosphatidate <=> Diphosphate + CDP-diacylglycerol (R01799, EC 2.7.7.41). Catalysed by phosphatidate cytidylyltransferase: BHE16_04350.
Dihydrolipoylprotein <=> Enzyme N6-(dihydrolipoyl)lysine. Dihydrolipoylprotein + Lipoyl-carrier protein E2 <=> Glycine cleavage system H + Enzyme N6-(dihydrolipoyl)lysine (R12432, EC 2.3.1.204). Catalysed by lipoyl-[GcvH]:protein N-lipoyltransferase: BHE16_02180.
Hexadecanoic acid <=> Palmitoyl-CoA. ATP + Hexadecanoic acid + CoA <=> AMP + Palmitoyl-CoA + Diphosphate (R01280, EC 6.2.1.3). Catalysed by long-chain-fatty-acid---CoA ligase: BHE16_03390, BHE16_05080, BHE16_08755, BHE16_09790.
D-Ribose 5-phosphate <=> 5-Phospho-alpha-D-ribose 1-diphosphate. ATP + D-Ribose 5-phosphate <=> AMP + 5-Phospho-alpha-D-ribose 1-diphosphate (R01049, EC 2.7.6.1). Catalysed by ribose-phosphate pyrophosphokinase: BHE16_04985.
D-Ribose 5-phosphate + D-Glyceraldehyde 3-phosphate + L-Glutamine <=> Pyridoxal phosphate. D-Ribose 5-phosphate + D-Glyceraldehyde 3-phosphate + L-Glutamine <=> Pyridoxal phosphate + L-Glutamate + 3 H2O + Orthophosphate (R10089, EC 4.3.3.6). Catalysed by pyridoxal 5'-phosphate synthase pdxS subunit: BHE16_02235; pyridoxal 5'-phosphate synthase pdxT subunit: BHE16_02255.
2-Oxoadipate <=> Glutaryl-CoA. 2-Oxoadipate + CoA + NAD+ <=> Glutaryl-CoA + CO2 + NADH + H+ (R01933, EC 1.2.1.-). Catalysed by dihydrolipoyl dehydrogenase: BHE16_00555.
3-Dehydroshikimate <=> 3,4-Dihydroxybenzoate. 3-Dehydroshikimate <=> 3,4-Dihydroxybenzoate + H2O (R01627, EC 4.2.1.118). Catalysed by 3-dehydroshikimate dehydratase: BHE16_08015.
Malonyl-[acyl-carrier protein] + Hexadecanoyl-[acp] <=> 3-Oxostearoyl-[acp]. Hexadecanoyl-[acp] + Malonyl-[acyl-carrier protein] <=> 3-Oxostearoyl-[acp] + Acyl-carrier protein + CO2 (R07762, EC 2.3.1.179). Catalysed by 3-oxoacyl-[acyl-carrier-protein] synthase II: BHE16_01845.
3-Oxostearoyl-[acp] <=> (3R)-3-Hydroxyoctadecanoyl-[acyl-carrier protein]. 3-Oxostearoyl-[acp] + NADPH + H+ <=> (3R)-3-Hydroxyoctadecanoyl-[acyl-carrier protein] + NADP+ (R07763, EC 1.1.1.100). Catalysed by 3-oxoacyl-[acyl-carrier protein] reductase: BHE16_02935, BHE16_03040.
Octanoic acid <=> [Lipoyl-carrier protein E2]-N6-octanoyl-L-lysine. ATP + Octanoic acid + Lipoyl-carrier protein E2 <=> [Lipoyl-carrier protein E2]-N6-octanoyl-L-lysine + AMP + Diphosphate (R12429, EC 6.3.1.20). Catalysed by lipoate---protein ligase: BHE16_03000.
Retinol <=> Retinal. Retinol + NAD+ <=> Retinal + NADH + H+ (R02124, EC 1.1.1.1). Catalysed by alcohol dehydrogenase, propanol-preferring: BHE16_10795.
CoA <=> Acyl-carrier protein. CoA + Apo-[acyl-carrier protein] <=> Adenosine 3',5'-bisphosphate + Acyl-carrier protein (R01625, EC 2.7.8.7, 2.7.8.-). Catalysed by holo-[acyl-carrier protein] synthase: BHE16_11630; 4'-phosphopantetheinyl transferase: BHE16_03820.
Acetoacetyl-CoA <=> Acetoacetate. Succinyl-CoA + Acetoacetate <=> Succinate + Acetoacetyl-CoA (R00410, EC 2.8.3.5). Catalysed by 3-oxoacid CoA-transferase subunit A: BHE16_00960; 3-oxoacid CoA-transferase subunit B: BHE16_00965.
Acetoacetyl-CoA <=> Acetoacetate. ATP + Acetoacetate + CoA <=> AMP + Diphosphate + Acetoacetyl-CoA (R01357, EC 6.2.1.16). Catalysed by acetoacetyl-CoA synthetase: BHE16_09125.
Acetoacetyl-CoA <=> (S)-3-Hydroxybutanoyl-CoA. (S)-3-Hydroxybutanoyl-CoA + NADP+ <=> Acetoacetyl-CoA + NADPH + H+ (R01976, EC 1.1.1.157). Catalysed by 3-hydroxybutyryl-CoA dehydrogenase: BHE16_05930.
3-Oxopropanoate <=> beta-Alanine. beta-Alanine + 2-Oxoglutarate <=> 3-Oxopropanoate + L-Glutamate (R00908, EC 2.6.1.19, 2.6.1.55). Catalysed by 4-aminobutyrate aminotransferase / (S)-3-amino-2-methylpropionate transaminase / 5-aminovalerate transaminase: BHE16_11060; taurine---2-oxoglutarate transaminase: BHE16_10305.
Propanoyl-CoA <=> Propanoyl phosphate. Propanoyl-CoA + Orthophosphate <=> Propanoyl phosphate + CoA (R00921, EC 2.3.1.8). Catalysed by phosphate acetyltransferase: BHE16_07520.
Propanoyl-CoA <=> Enzyme N6-(S-propyldihydrolipoyl)lysine. Propanoyl-CoA + Enzyme N6-(dihydrolipoyl)lysine <=> CoA + Enzyme N6-(S-propyldihydrolipoyl)lysine (R10998, EC 2.3.1.168). Catalysed by 2-oxoisovalerate dehydrogenase E2 component (dihydrolipoyl transacylase): BHE16_04270, BHE16_09035.
L-Glutamate <=> L-Glutamine. L-Glutamine + H2O <=> L-Glutamate + Ammonia (R00256, EC 3.5.1.2, 6.3.5.5). Catalysed by carbamoyl-phosphate synthase large subunit: BHE16_02420; carbamoyl-phosphate synthase small subunit: BHE16_02415; phosphoribosylformylglycinamidine synthase subunit PurQ / glutaminase: BHE16_06750.
L-Glutamate <=> D-Glutamate (R00260, EC 5.1.1.3). Catalysed by glutamate racemase: BHE16_01315.
2-Oxoglutarate <=> L-Glutamate. 2 L-Glutamate + NADP+ <=> L-Glutamine + 2-Oxoglutarate + NADPH + H+ (R00114, EC 1.4.1.13). Catalysed by glutamate synthase (NADPH) large chain: BHE16_00925; glutamate synthase (NADPH) small chain: gltD.
L-Glutamate <=> (S)-1-Pyrroline-5-carboxylate. (S)-1-Pyrroline-5-carboxylate + NAD+ + 2 H2O <=> L-Glutamate + NADH + H+ (R00707, EC 1.2.1.88). Catalysed by RHH-type transcriptional regulator, proline utilization regulon repressor / proline dehydrogenase / delta 1-pyrroline-5-carboxylate dehydrogenase: BHE16_06370.
2-Oxoglutarate <=> L-Glutamate. L-Glutamate + NAD+ + H2O <=> 2-Oxoglutarate + Ammonia + NADH + H+ (R00243, EC 1.4.1.2). Catalysed by glutamate dehydrogenase: BHE16_00315.
(4R)-4-Hydroxy-2-oxoglutarate <=> L-erythro-4-Hydroxyglutamate. L-erythro-4-Hydroxyglutamate + 2-Oxoglutarate <=> (4R)-4-Hydroxy-2-oxoglutarate + L-Glutamate (R05052, EC 2.6.1.1). Catalysed by aspartate aminotransferase: BHE16_11355.
L-erythro-4-Hydroxyglutamate <=> L-1-Pyrroline-3-hydroxy-5-carboxylate. L-1-Pyrroline-3-hydroxy-5-carboxylate + NAD+ + 2 H2O <=> L-erythro-4-Hydroxyglutamate + NADH + H+ (R04444, EC 1.2.1.88). Catalysed by RHH-type transcriptional regulator, proline utilization regulon repressor / proline dehydrogenase / delta 1-pyrroline-5-carboxylate dehydrogenase: BHE16_06370.
L-erythro-4-Hydroxyglutamate <=> L-1-Pyrroline-3-hydroxy-5-carboxylate. L-1-Pyrroline-3-hydroxy-5-carboxylate + NADP+ + 2 H2O <=> L-erythro-4-Hydroxyglutamate + NADPH + H+ (R04445, EC 1.2.1.88). Catalysed by RHH-type transcriptional regulator, proline utilization regulon repressor / proline dehydrogenase / delta 1-pyrroline-5-carboxylate dehydrogenase: BHE16_06370.
L-erythro-4-Hydroxyglutamate <=> L-4-Hydroxyglutamate semialdehyde. L-erythro-4-Hydroxyglutamate + NADH + H+ <=> L-4-Hydroxyglutamate semialdehyde + NAD+ + H2O (R05051, EC 1.2.1.88). Catalysed by RHH-type transcriptional regulator, proline utilization regulon repressor / proline dehydrogenase / delta 1-pyrroline-5-carboxylate dehydrogenase: BHE16_06370.
Glyoxylate <=> Glycolate. Glycolate + Acceptor <=> Glyoxylate + Reduced acceptor (R00476, EC 1.1.99.14). Catalysed by glycolate dehydrogenase FAD-linked subunit: BHE16_06035.
Pyridoxine <=> Pyridoxine phosphate. ATP + Pyridoxine <=> ADP + Pyridoxine phosphate (R01909, EC 2.7.1.35). Catalysed by pyridoxine kinase: BHE16_06515.
Glycine <=> L-Threonine. L-Threonine <=> Glycine + Acetaldehyde (R00751, EC 4.1.2.48). Catalysed by threonine aldolase: BHE16_00750.
Acetate <=> Acetyl adenylate. ATP + Acetate <=> Diphosphate + Acetyl adenylate (R00316, EC 6.2.1.1). Catalysed by acetyl-CoA synthetase: BHE16_05945, BHE16_06925, BHE16_10685.
Acetyl adenylate <=> Acetyl-CoA. Acetyl adenylate + CoA <=> AMP + Acetyl-CoA (R00236, EC 6.2.1.1). Catalysed by acetyl-CoA synthetase: BHE16_05945, BHE16_06925, BHE16_10685.
Acetaldehyde <=> Acetate. Acetaldehyde + NAD+ + H2O <=> Acetate + NADH + H+ (R00710, EC 1.2.1.3). Catalysed by aldehyde dehydrogenase (NAD+): BHE16_07920.
Acetaldehyde <=> Acetate. Acetaldehyde + NADP+ + H2O <=> Acetate + NADPH + H+ (R00711, EC 1.2.1.-). Catalysed by aldehyde dehydrogenase: BHE16_08875.
Pyruvate <=> Acetyl-CoA. Pyruvate + CoA + NAD+ <=> Acetyl-CoA + CO2 + NADH + H+ (R00209, EC 1.2.1.104). Catalysed by pyruvate dehydrogenase E1 component: BHE16_01870; dihydrolipoyl dehydrogenase: BHE16_00555; pyruvate dehydrogenase E2 component (dihydrolipoyllysine-residue acetyltransferase): BHE16_00550.
Pyruvate <=> (S)-Lactate. (S)-Lactate + NAD+ <=> Pyruvate + NADH + H+ (R00703, EC 1.1.1.27). Catalysed by L-lactate dehydrogenase: BHE16_10285.
L-Cysteate <=> 3-Sulfopyruvate. L-Cysteate + 2-Oxoglutarate <=> 3-Sulfopyruvate + L-Glutamate (R02433, EC 2.6.1.1). Catalysed by aspartate aminotransferase: BHE16_11355.
Pyruvate <=> Mercaptopyruvate. Mercaptopyruvate + Thioredoxin <=> Hydrogen sulfide + Pyruvate + Thioredoxin disulfide (R03105, EC 2.8.1.2). Catalysed by thiosulfate/3-mercaptopyruvate sulfurtransferase: BHE16_00775, BHE16_01105.
3-Sulfinylpyruvate <=> 3-Sulfino-L-alanine. 3-Sulfino-L-alanine + 2-Oxoglutarate <=> 3-Sulfinylpyruvate + L-Glutamate (R02619, EC 2.6.1.1). Catalysed by aspartate aminotransferase: BHE16_11355.
L-Cysteine + [Enzyme]-cysteine <=> [Enzyme]-S-sulfanylcysteine. [Enzyme]-cysteine + L-Cysteine <=> [Enzyme]-S-sulfanylcysteine + L-Alanine (R07460, EC 2.8.1.7). Catalysed by cysteine desulfurase: BHE16_00230, BHE16_08800.
Taurine <=> Sulfoacetaldehyde. Taurine + 2-Oxoglutarate <=> Sulfoacetaldehyde + L-Glutamate (R01684, EC 2.6.1.55). Catalysed by taurine---2-oxoglutarate transaminase: BHE16_10305.
